Path2Models BMID000000141457: Pantothenate and CoA biosynthesis
Organism: Denitrovibrio acetiphilus (strain DSM 12809 / N2460)
20 reactions and 28 genes.
The model assigns no subsystems; reactions are grouped by the KEGG pathway of their KEGG reaction, so a group may be only a fragment of its pathway. Arrows are two-way because the pipeline did not curate directions.

1. pyruvate:pyruvate acetaldehydetransferase (decarboxylating), EC 2.2.1.6, 4.1.3.18
   H(+) + 2 pyruvate <-> CO(2) + 2-acetyllactate  (intracellular)
   Genes: Dacet_0415 or Dacet_0416 or MetaCyc_GHC2_422_MONOMER or MetaCyc_GHC2_423_MONOMER

2. 2,3-Dihydroxy-3-methylbutanoate:NADP+ oxidoreductase (isomerizing), EC 1.1.1.86
   H(+) + 2-acetyllactate + NADPH <-> NADP(+) + 2,3-dihydroxy-3-methylbutanoate  (intracellular)
   Genes: Dacet_0417 or MetaCyc_GHC2_424_MONOMER

3. 2,3-Dihydroxy-3-methylbutanoate hydro-lyase, EC 4.2.1.9
   2,3-dihydroxy-3-methylbutanoate <-> H2O + 3-methyl-2-oxobutanoate  (intracellular)
   Genes: Dacet_0414 or MetaCyc_GHC2_421_MONOMER

4. L-Valine:2-oxoglutarate aminotransferase, EC 2.6.1.42, 2.6.1.6
   3-methyl-2-oxobutanoate + L-glutamate <-> L-valine zwitterion + 2-oxoglutarate  (intracellular)
   Genes: Dacet_1939 or MetaCyc_GHC2_1966_MONOMER

5. 5,10-Methylenetetrahydrofolate:3-methyl-2-oxobutanoate hydroxymethyltransferase, EC 2.1.2.11
   (6R)-5,10-methylenetetrahydrofolate + H2O + 3-methyl-2-oxobutanoate <-> (6S)-5,6,7,8-tetrahydrofolate + 2-dehydropantoate  (intracellular)
   Genes: Dacet_1431 or MetaCyc_GHC2_1444_MONOMER

6. (R)-Pantoate:NADP+ 2-oxidoreductase, EC 1.1.1.169
   H(+) + NADPH + 2-dehydropantoate <-> NADP(+) + (R)-pantoate  (intracellular)
   Genes: MetaCyc_GHC2_2298_MONOMER

7. (R)-Pantoate:beta-alanine ligase (AMP-forming), EC 6.3.2.1
   H(+) + diphosphate(3-) + AMP + (R)-pantothenate <-> beta-alanine zwitterion + ATP + (R)-pantoate  (intracellular)
   Genes: Dacet_1430 or MetaCyc_GHC2_1443_MONOMER

8. L-aspartate 1-carboxy-lyase (beta-alanine-forming), EC 4.1.1.11, 4.1.1.15
   H(+) + L-aspartate(1-) <-> CO(2) + beta-alanine zwitterion  (intracellular)
   Genes: Dacet_1429 or MetaCyc_GHC2_1442_MONOMER

9. Pantothenate amidohydrolase, EC 3.5.1.22
   H2O + (R)-pantothenate <-> beta-alanine zwitterion + (R)-pantoate  (intracellular)
   Genes: Dacet_1430

10. N-[(R)-4'-Phosphopantothenoyl]-L-cysteine carboxy-lyase, EC 4.1.1.36
   H(+) + N-[(R)-4-phosphonatopantothenoyl]-L-cysteinate <-> CO(2) + D-pantetheine 4'-phosphate  (intracellular)
   Genes: Dacet_1558 or MetaCyc_GHC2_1571_MONOMER

11. ATP:pantothenate 4'-phosphotransferase, EC 2.7.1.33, 2.7.1.34
   H(+) + D-pantetheine 4'-phosphate + ADP <-> pantetheine + ATP  (intracellular)
   Genes: Dacet_1240

12. ATP:pantetheine-4'-phosphate adenylyltransferase, EC 2.7.7.3
   H(+) + ATP + D-pantetheine 4'-phosphate <-> diphosphate(3-) + 3'-dephospho-CoA(2-)  (intracellular)
   Genes: Dacet_3017 or MetaCyc_GHC2_3065_MONOMER

13. ATP:dephospho-CoA 3'-phosphotransferase, EC 2.7.1.24
   H(+) + CoA + ADP <-> ATP + 3'-dephospho-CoA(2-)  (intracellular)
   Genes: Dacet_2415 or MetaCyc_GHC2_2447_MONOMER

14. Dephospho-CoA nucleotidohydrolase, EC 3.6.1.9
   H2O + 3'-dephospho-CoA(2-) <-> 2 H(+) + AMP + D-pantetheine 4'-phosphate  (intracellular)
   Genes: Dacet_3017

15. [Acyl-carrier-protein] 4'-pantetheine-phosphohydrolase, EC 3.1.4.14
   H2O + holo-[acyl-carrier protein] <-> apo-[acyl-carrier protein] + D-pantetheine 4'-phosphate  (intracellular)

16. CoA:apo-[acyl-carrier-protein] pantetheinephosphotransferase, EC 2.7.8.-, 2.7.8.7
   CoA + apo-[acyl-carrier protein] <-> adenosine 3',5'-bisphosphate + holo-[acyl-carrier protein]  (intracellular)
   Genes: Dacet_1302 or MetaCyc_GHC2_1315_MONOMER or MetaCyc_GHC2_1601_MONOMER

17. (R)-4'-Phosphopantothenate:L-cysteine ligase, EC 6.3.2.5
   H(+) + diphosphate(3-) + AMP + N-[(R)-4-phosphonatopantothenoyl]-L-cysteinate <-> ATP + (R)-4'-phosphopantothenate + L-cysteine zwitterion  (intracellular)
   Genes: Dacet_1558

18. (R)-4'-Phosphopantothenate:L-cysteine ligase, EC 6.3.2.5
   (R)-4'-phosphopantothenate + L-cysteine zwitterion + CTP(3-) <-> H(+) + diphosphate(3-) + CMP + N-[(R)-4-phosphonatopantothenoyl]-L-cysteinate  (intracellular)
   Genes: Dacet_1558 or MetaCyc_GHC2_1571_MONOMER

19. ATP:pantothenate 4'-phosphotransferase, EC 2.7.1.33
   H(+) + N-[(R)-4-phosphonatopantothenoyl]-L-cysteinate + ADP <-> ATP + N-[(R)-pantothenoyl]-L-cysteinate  (intracellular)
   Genes: Dacet_1240

20. ATP:pantothenate 4'-phosphotransferase, EC 2.7.1.33
   H(+) + (R)-4'-phosphopantothenate + ADP <-> ATP + (R)-pantothenate  (intracellular)
   Genes: Dacet_1240 or MetaCyc_GHC2_1253_MONOMER

Genes: Dacet_1939, MetaCyc_GHC2_1966_MONOMER, Dacet_0414, MetaCyc_GHC2_421_MONOMER, Dacet_0415, Dacet_0416, MetaCyc_GHC2_422_MONOMER, MetaCyc_GHC2_423_MONOMER, Dacet_1430, MetaCyc_GHC2_1443_MONOMER, Dacet_1429, MetaCyc_GHC2_1442_MONOMER, Dacet_2415, MetaCyc_GHC2_2447_MONOMER, Dacet_1302, MetaCyc_GHC2_1315_MONOMER, MetaCyc_GHC2_1601_MONOMER, Dacet_1240, Dacet_1558, MetaCyc_GHC2_1571_MONOMER, MetaCyc_GHC2_1253_MONOMER, Dacet_1431, MetaCyc_GHC2_1444_MONOMER, Dacet_0417, MetaCyc_GHC2_424_MONOMER, Dacet_3017, MetaCyc_GHC2_3065_MONOMER, MetaCyc_GHC2_2298_MONOMER